One subsystem of GCA_003086375-draft (mjrimon/Sulfolobus-panGEM), a genome-scale metabolic model of an organism or community that the file does not name: 9 reactions and 7 genes.

1. 3-oxopropanoate:NADP+ oxidoreductase (CoA-malonylating), EC 1.2.1.75
   NADP + CoA + 3-Oxopropanoate ⇌ H+ + NADPH + Malonyl-CoA  (cytosol)
   Genes: PVU69227.1
   KEGG R00740; MetaNetX MNXR106663

2. Acetyl-CoA carbon-dioxide ligase, EC 2.1.3.15
   Acetyl-CoA + carboxybiotin → Malonyl-CoA + BIOT  (cytosol)
   Genes: PVU70859.1 and PVU70860.1 and PVU70878.1

3. butanoyl-CoA:carbon-dioxide ligase (ADP-forming), EC 6.4.1.3
   4 H+ + ATP + H2CO3 + Butyryl-CoA → ADP + Phosphate + Ethylmalonyl-CoA  (cytosol)
   Genes: PVU70859.1 and PVU70860.1 and PVU70878.1
   KEGG R08924; MetaNetX MNXR112415

4. 3-hydroxypropionate:CoA ligase (AMP-forming), EC 6.2.1.36
   ATP + CoA + Hydracrylic acid → AMP + PPi + 3-Hydroxypropanoyl-CoA  (cytosol)
   Genes: PVU70604.1

5. 3-Hydroxypropionyl-CoA hydro-lyase, EC 4.2.1.17
   3-Hydroxypropanoyl-CoA ⇌ H2O + Acrylyl-CoA  (cytosol)
   Genes: PVU70008.1
   KEGG R03045; MetaNetX MNXR100691

6. propanoyl-CoA:NADP+ 2-oxidoreductase, EC 1.3.1.84
   NADPH + Acrylyl-CoA → NADP + Propionyl-CoA  (cytosol)
   Genes: PVU71169.1
   KEGG R00919; MetaNetX MNXR102415

7. Propanoyl-CoA:carbon-dioxide ligase (ADP-forming), EC 6.4.1.3
   ATP + H2CO3 + Propionyl-CoA → H+ + ADP + Phosphate + D-methylmalonyl-CoA  (cytosol)
   Genes: PVU70859.1 and PVU70860.1 and PVU70878.1
   KEGG R01859; MetaNetX MNXR103100

8. biotin-carboxyl-carrier-protein:carbon-dioxide ligase (ADP-forming), EC 6.3.4.14
   ATP + H2CO3 + Holo-[carboxylase] → H+ + ADP + Phosphate + Carboxybiotin-carboxyl-carrier protein  (cytosol)
   Genes: PVU70859.1 and PVU70860.1 and PVU70878.1
   KEGG R04385; MetaNetX MNXR96330

9. Acetyl-CoA:carbon-dioxide ligase (ADP-forming), EC 2.1.3.15
   Acetyl-CoA + Carboxybiotin-carboxyl-carrier protein → Malonyl-CoA + Holo-[carboxylase]  (cytosol)
   Genes: PVU70859.1 and PVU70860.1 and PVU70878.1
   KEGG R04386; MetaNetX MNXR95220

Subsystem: 3-hydroxypropanoate cycle